A KEGG organism pathway
Organism: Pseudarthrobacter chlorophenolicus (Prokaryotes > Bacteria > Actinomycetota > Pseudarthrobacter) (part 6 of 8)
Projected from a reference pathway through KEGG orthologs, so not all of it need apply to this organism.

Further reactions
* Succinate semialdehyde <=> 2,4-Dihydroxyhept-2-enedioate. Succinate semialdehyde + Pyruvate <=> 2,4-Dihydroxyhept-2-enedioate (R01647, EC 4.1.2.52). Catalysed by 4-hydroxy-2-oxoheptanedioate aldolase: Achl_1109, Achl_3613.
* 2-Hydroxy-6-oxoocta-2,4,7-trienoate <=> 3-Vinylcatechol. 3-Vinylcatechol + Oxygen <=> 2-Hydroxy-6-oxoocta-2,4,7-trienoate (R05404, EC 1.13.11.2). Catalysed by catechol 2,3-dioxygenase: Achl_3544; catechol 2,3-dioxygenase: Achl_2225.
* 2-Methylpropanoyl-CoA <=> 2-Methylprop-2-enoyl-CoA. 2-Methylpropanoyl-CoA + Acceptor <=> 2-Methylprop-2-enoyl-CoA + Reduced acceptor (R02661, EC 1.3.8.5). Catalysed by short-chain 2-methylacyl-CoA dehydrogenase: Achl_1405.
* 2-Methylprop-2-enoyl-CoA <=> (S)-3-Hydroxyisobutyryl-CoA. 2-Methylprop-2-enoyl-CoA + H2O <=> (S)-3-Hydroxyisobutyryl-CoA (R04224, EC 4.2.1.17). Catalysed by enoyl-CoA hydratase: Achl_0633.
* (S)-3-Hydroxyisobutyrate <=> (S)-Methylmalonate semialdehyde. (S)-3-Hydroxyisobutyrate + NAD+ <=> (S)-Methylmalonate semialdehyde + NADH + H+ (R05066, EC 1.1.1.31). Catalysed by 3-hydroxyisobutyrate dehydrogenase: Achl_0096, Achl_0505, Achl_0632, Achl_3332.
* (S)-Methylmalonate semialdehyde <=> Propanoyl-CoA. (S)-Methylmalonate semialdehyde + CoA + NAD+ <=> Propanoyl-CoA + CO2 + NADH + H+ (R00935, EC 1.2.1.27). Catalysed by malonate-semialdehyde dehydrogenase (acetylating) / methylmalonate-semialdehyde dehydrogenase: Achl_0630, Achl_0940.
* (S)-Methylmalonate semialdehyde <=> Methylmalonate. (S)-Methylmalonate semialdehyde + NAD+ + H2O <=> Methylmalonate + NADH + H+ (R03869, EC 1.2.1.3). Catalysed by aldehyde dehydrogenase (NAD+): Achl_3333.
* (S)-Methylmalonate semialdehyde <=> L-3-Aminoisobutanoate. L-3-Aminoisobutanoate + 2-Oxoglutarate <=> (S)-Methylmalonate semialdehyde + L-Glutamate (R04188, EC 2.6.1.22). Catalysed by 4-aminobutyrate aminotransferase / (S)-3-amino-2-methylpropionate transaminase / 5-aminovalerate transaminase: Achl_2798.
* 2-Methylpropanoyl-CoA <=> [Dihydrolipoyllysine-residue (2-methylpropanoyl)transferase] S-(2-methylpropanoyl)dihydrolipoyllysine. 2-Methylpropanoyl-CoA + Enzyme N6-(dihydrolipoyl)lysine <=> CoA + [Dihydrolipoyllysine-residue (2-methylpropanoyl)transferase] S-(2-methylpropanoyl)dihydrolipoyllysine (R02662, EC 2.3.1.168). Catalysed by 2-oxoisovalerate dehydrogenase E2 component (dihydrolipoyl transacylase): Achl_1401, Achl_2903, Achl_3816.
* 2-Phenylacetamide <=> Phenylacetic acid. 2-Phenylacetamide + H2O <=> Phenylacetic acid + Ammonia (R02540, EC 3.5.1.4). Catalysed by amidase: Achl_0058, Achl_0280, Achl_1123.
* Benzene-1,2,4-triol <=> 2-Maleylacetate. Benzene-1,2,4-triol + Oxygen <=> 2-Maleylacetate (R03891, EC 1.13.11.37). Catalysed by hydroxyquinol 1,2-dioxygenase: Achl_4566, Achl_4569.
* Benzene-1,2,4-triol <=> 3-Hydroxy-cis,cis-muconate. Benzene-1,2,4-triol + Oxygen <=> 3-Hydroxy-cis,cis-muconate (R04061, EC 1.13.11.37). Catalysed by hydroxyquinol 1,2-dioxygenase: Achl_4566, Achl_4569.
* Maleylpyruvate <=> 3-Fumarylpyruvate (R03868, EC 5.2.1.4). Catalysed by maleylpyruvate isomerase: Achl_1506.
* L-Phenylalanine <=> 2-Phenylacetamide. L-Phenylalanine + Oxygen <=> 2-Phenylacetamide + CO2 (R00698, EC 1.11.1.21). Catalysed by catalase-peroxidase: Achl_3365.
* Mandelonitrile <=> Prunasin. Prunasin + H2O <=> Mandelonitrile + D-Glucose (R02558, EC 3.2.1.21). Catalysed by beta-glucosidase: Achl_0260, Achl_3526, Achl_3540; beta-glucosidase: Achl_0402, Achl_0421, Achl_2689.
* Prunasin <=> Amygdalin. Prunasin + D-Glucose <=> Amygdalin + H2O (R02985, EC 3.2.1.21). Catalysed by beta-glucosidase: Achl_0260, Achl_3526, Achl_3540; beta-glucosidase: Achl_0402, Achl_0421, Achl_2689.
* Isoquercitrin <=> Rutin. Rutin + H2O <=> Isoquercitrin + beta-L-Rhamnose (R13063, EC 3.2.1.40). Catalysed by alpha-L-rhamnosidase: Achl_0426, Achl_0435, Achl_3118.
* Quercetin <=> Isoquercitrin. Isoquercitrin + H2O <=> Quercetin + beta-D-Glucose (R13065, EC 3.2.1.21). Catalysed by beta-glucosidase: Achl_0260, Achl_3526, Achl_3540; beta-glucosidase: Achl_0402, Achl_0421, Achl_2689.
* 4-Coumaryl alcohol <=> p-Hydroxyphenyl lignin (R04007, EC 1.11.1.21). Catalysed by catalase-peroxidase: Achl_3365.
* Coniferyl alcohol <=> Guaiacyl lignin (R02596, EC 1.11.1.21). Catalysed by catalase-peroxidase: Achl_3365.
* Sinapyl alcohol <=> Syringyl lignin (R03919, EC 1.11.1.21). Catalysed by catalase-peroxidase: Achl_3365.
* Itaconate <=> Itaconyl-CoA. ATP + Itaconate + CoA <=> ADP + Orthophosphate + Itaconyl-CoA (R02404, EC 6.2.1.5). Catalysed by succinyl-CoA synthetase alpha subunit: Achl_0933; succinyl-CoA synthetase beta subunit: Achl_0932.
* 2-Deoxy-5-keto-D-gluconic acid 6-phosphate <=> 2-Deoxy-5-keto-D-gluconic acid. 2-Deoxy-5-keto-D-gluconic acid + ATP <=> 2-Deoxy-5-keto-D-gluconic acid 6-phosphate + ADP (R05661, EC 2.7.1.92). Catalysed by 5-dehydro-2-deoxygluconokinase: Achl_0937.
* D-Fructose 6-phosphate <=> D-Fructose 1,6-bisphosphate. Diphosphate + D-Fructose 6-phosphate <=> Orthophosphate + D-Fructose 1,6-bisphosphate (R00764, EC 2.7.1.90). Catalysed by ATP-dependent phosphofructokinase / diphosphate-dependent phosphofructokinase: Achl_2715, Achl_4618.
* D-Ribulose 5-phosphate <=> D-Ribulose. ATP + D-Ribulose <=> ADP + D-Ribulose 5-phosphate (R01526, EC 2.7.1.16). Catalysed by L-ribulokinase: Achl_0379.
* GTP <=> Guanosine 3'-diphosphate 5'-triphosphate. ATP + GTP <=> AMP + Guanosine 3'-diphosphate 5'-triphosphate (R00429, EC 2.7.6.5). Catalysed by GTP diphosphokinase / guanosine-3',5'-bis(diphosphate) 3'-diphosphatase: Achl_2027; GTP pyrophosphokinase: Achl_0181.
* Guanosine 3'-diphosphate 5'-triphosphate <=> Guanosine 3',5'-bis(diphosphate). Guanosine 3'-diphosphate 5'-triphosphate + H2O <=> Guanosine 3',5'-bis(diphosphate) + Orthophosphate (R03409, EC 3.6.1.11, 3.6.1.40). Catalysed by exopolyphosphatase / guanosine-5'-triphosphate,3'-diphosphate pyrophosphatase: Achl_1223, Achl_3147.
* Guanosine 3',5'-bis(diphosphate) <=> GDP. Guanosine 3',5'-bis(diphosphate) + H2O <=> GDP + Diphosphate (R00336, EC 3.1.7.2). Catalysed by GTP diphosphokinase / guanosine-3',5'-bis(diphosphate) 3'-diphosphatase: Achl_2027.
* GDP <=> GTP. GTP + Pyruvate <=> GDP + Phosphoenolpyruvate (R00430, EC 2.7.1.40). Catalysed by pyruvate kinase: Achl_1688.
* GTP <=> 3',5'-Cyclic GMP. GTP <=> 3',5'-Cyclic GMP + Diphosphate (R00434, EC 4.6.1.1). Catalysed by adenylate cyclase: Achl_1329.
* Guanosine <=> Guanine. Guanosine + H2O <=> Guanine + D-Ribose (R01677, EC 3.2.2.1). Catalysed by purine nucleosidase: Achl_1642.
* Guanine <=> GMP. GMP + Diphosphate <=> Guanine + 5-Phospho-alpha-D-ribose 1-diphosphate (R01229, EC 2.4.2.8). Catalysed by hypoxanthine phosphoribosyltransferase: Achl_0311.
* Xanthosine <=> Xanthine. Xanthosine + H2O <=> Xanthine + D-Ribose (R02143, EC 3.2.2.1). Catalysed by purine nucleosidase: Achl_1642.
* Xanthine <=> Xanthosine 5'-phosphate. Xanthosine 5'-phosphate + Diphosphate <=> Xanthine + 5-Phospho-alpha-D-ribose 1-diphosphate (R02142, EC 2.4.2.8). Catalysed by hypoxanthine phosphoribosyltransferase: Achl_0311.
* Xanthosine 5'-phosphate <=> Xanthosine. Xanthosine 5'-phosphate + H2O <=> Xanthosine + Orthophosphate (R02719, EC 3.1.3.5). Catalysed by 5'-nucleotidase: Achl_0825; 5'-nucleotidase: Achl_0656.
* Xanthosine <=> Xanthine. Xanthosine + Orthophosphate <=> Xanthine + alpha-D-Ribose 1-phosphate (R02297, EC 2.4.2.1). Catalysed by purine-nucleoside phosphorylase: Achl_1308.
* dGTP <=> dGMP. dGTP + H2O <=> dGMP + Diphosphate (R01855, EC 3.6.1.-). Catalysed by XTP/dITP diphosphohydrolase: Achl_2312.
* dGTP <=> Deoxyguanosine. dGTP + H2O <=> Deoxyguanosine + Triphosphate (R01856, EC 3.1.5.1). Catalysed by dGTPase: Achl_1373.
* Deoxyguanosine <=> dGMP. dGMP + H2O <=> Deoxyguanosine + Orthophosphate (R01968, EC 3.1.3.5). Catalysed by 5'-nucleotidase: Achl_0825; 5'-nucleotidase: Achl_0656.
* Deoxyguanosine <=> Guanine. Deoxyguanosine + Orthophosphate <=> Guanine + 2-Deoxy-D-ribose 1-phosphate (R01969, EC 2.4.2.1). Catalysed by purine-nucleoside phosphorylase: Achl_1308.
* Dihydrofolate <=> Folate. Dihydrofolate + NAD+ <=> Folate + NADH + H+ (R02235, EC 1.5.1.3). Catalysed by dihydrofolate reductase: Achl_2731, Achl_3945.
* Folate <=> Tetrahydrofolate. Tetrahydrofolate + 2 NAD+ <=> Folate + 2 NADH + 2 H+ (R00937, EC 1.5.1.3). Catalysed by dihydrofolate reductase: Achl_2731, Achl_3945.
* Tetrahydrofolate <=> 10-Formyltetrahydrofolate. 10-Formyltetrahydrofolate + H2O <=> Formate + Tetrahydrofolate (R00944, EC 3.5.1.10). Catalysed by formyltetrahydrofolate deformylase: Achl_1188, Achl_3462, Achl_3590.
* Folinic acid <=> 5,10-Methenyltetrahydrofolate. ATP + Folinic acid + H+ <=> ADP + Orthophosphate + 5,10-Methenyltetrahydrofolate (R02301, EC 6.3.3.2). Catalysed by 5-formyltetrahydrofolate cyclo-ligase: Achl_2572.
* Tetrahydrofolate <=> 10-Formyltetrahydrofolate. L-Methionyl-tRNA + 10-Formyltetrahydrofolate <=> Tetrahydrofolate + N-Formylmethionyl-tRNA (R03940, EC 2.1.2.9). Catalysed by methionyl-tRNA formyltransferase: Achl_1665.
* Tetrahydrofolate <=> 5,10-Methenyltetrahydrofolate. 5'-Phosphoribosylglycinamide + 5,10-Methenyltetrahydrofolate + H2O <=> 5'-Phosphoribosyl-N-formylglycinamide + Tetrahydrofolate (R04326, EC 2.1.2.2). Catalysed by phosphoribosylglycinamide formyltransferase 1: Achl_1164.
* Folate <=> Tetrahydrofolate. Tetrahydrofolate + 2 NADP+ <=> Folate + 2 NADPH + 2 H+ (R00940, EC 1.5.1.3). Catalysed by dihydrofolate reductase: Achl_2731, Achl_3945.
* Dihydrofolate <=> Folate. Dihydrofolate + NADP+ <=> Folate + NADPH + H+ (R02236, EC 1.5.1.3). Catalysed by dihydrofolate reductase: Achl_2731, Achl_3945.
* L-Methionine <=> Methanethiol. O-Acetyl-L-homoserine + Methanethiol <=> L-Methionine + Acetate (R00651, EC 2.5.1.49). Catalysed by O-acetylhomoserine (thiol)-lyase: Achl_1360.
* Thiosulfate <=> Sulfite. Thiosulfate + Cyanide ion <=> Sulfite + Thiocyanate (R01931, EC 2.8.1.1). Catalysed by thiosulfate/3-mercaptopyruvate sulfurtransferase: Achl_1659, Achl_2370.
* Adenylyl sulfate <=> P1,P4-Bis(5'-adenosyl)tetraphosphate. Adenylyl sulfate + ATP <=> Sulfate + P1,P4-Bis(5'-adenosyl)tetraphosphate (R01618, EC 2.7.7.53). Catalysed by ATP adenylyltransferase: Achl_2042.
* Adenosine <=> Adenine. Adenosine + H2O <=> Adenine + D-Ribose (R01245, EC 3.2.2.1). Catalysed by purine nucleosidase: Achl_1642.
* Adenosine <=> Adenine. Adenosine + Orthophosphate <=> Adenine + alpha-D-Ribose 1-phosphate (R01561, EC 2.4.2.1). Catalysed by purine-nucleoside phosphorylase: Achl_1308; purine-nucleoside/S-methyl-5'-thioadenosine phosphorylase / adenosine deaminase: Achl_1575.
* P1,P4-Bis(5'-adenosyl)tetraphosphate <=> ADP. ADP + ATP <=> Orthophosphate + P1,P4-Bis(5'-adenosyl)tetraphosphate (R00126, EC 2.7.7.53). Catalysed by ATP adenylyltransferase: Achl_2042.
* ATP <=> 3',5'-Cyclic AMP. ATP <=> 3',5'-Cyclic AMP + Diphosphate (R00089, EC 4.6.1.1). Catalysed by adenylate cyclase: Achl_1329.
* 3',5'-Cyclic AMP <=> AMP. 3',5'-Cyclic AMP + H2O <=> AMP (R00191, EC 3.1.4.53). Catalysed by 3',5'-cyclic-AMP phosphodiesterase: Achl_0698.
* dATP <=> dADP. dATP + Pyruvate <=> dADP + Phosphoenolpyruvate (R01138, EC 2.7.1.40). Catalysed by pyruvate kinase: Achl_1688.
* dADP <=> dAMP. ATP + dAMP <=> ADP + dADP (R01547, EC 2.7.4.3). Catalysed by adenylate kinase: Achl_2667.
* dAMP <=> Deoxyadenosine. dAMP + H2O <=> Deoxyadenosine + Orthophosphate (R02088, EC 3.1.3.5). Catalysed by 5'-nucleotidase: Achl_0825; 5'-nucleotidase: Achl_0656.
* Deoxyadenosine <=> Deoxyinosine. Deoxyadenosine + H2O <=> Deoxyinosine + Ammonia (R02556, EC 3.5.4.4). Catalysed by adenosine deaminase: Achl_1218.
* Deoxyadenosine <=> Adenine. Deoxyadenosine + Orthophosphate <=> Adenine + 2-Deoxy-D-ribose 1-phosphate (R02557, EC 2.4.2.1). Catalysed by purine-nucleoside phosphorylase: Achl_1308.
* Methanesulfonic acid <=> Sulfite. Methanesulfonic acid + Reduced FMN + Oxygen <=> FMN + Sulfite + H2O + Formaldehyde (R10206, EC 1.14.14.34, 1.14.14.5). Catalysed by FMN reductase: Achl_3885.
* Inosine <=> Hypoxanthine. Inosine + H2O <=> Hypoxanthine + D-Ribose (R01770, EC 3.2.2.1, 3.2.2.2). Catalysed by purine nucleosidase: Achl_1642; inosine/uridine nucleosidase: Achl_0185.
* Hypoxanthine <=> Adenine. Adenine + H2O <=> Hypoxanthine + Ammonia (R01244, EC 3.5.4.2). Catalysed by adenine deaminase: Achl_0997.
* Hypoxanthine <=> Deoxyinosine. Deoxyinosine + Orthophosphate <=> Hypoxanthine + 2-Deoxy-D-ribose 1-phosphate (R02748, EC 2.4.2.1). Catalysed by purine-nucleoside phosphorylase: Achl_1308.
* IMP <=> Hypoxanthine. IMP + Diphosphate <=> Hypoxanthine + 5-Phospho-alpha-D-ribose 1-diphosphate (R01132, EC 2.4.2.8). Catalysed by hypoxanthine phosphoribosyltransferase: Achl_0311.
* Dimethylallyl diphosphate <=> tRNA containing 6-isopentenyladenosine. Dimethylallyl diphosphate + tRNA adenine <=> Diphosphate + tRNA containing 6-isopentenyladenosine (R01122, EC 2.5.1.75). Catalysed by tRNA dimethylallyltransferase: Achl_1465.
* 3-Methyl-2-oxobutanoic acid <=> L-Valine. L-Valine + Pyruvate <=> 3-Methyl-2-oxobutanoic acid + L-Alanine (R01215, EC 2.6.1.66). Catalysed by alanine-synthesizing transaminase: Achl_2553, Achl_3862.
* 3-Methyl-2-oxobutanoic acid <=> [Dihydrolipoyllysine-residue (2-methylpropanoyl)transferase] S-(2-methylpropanoyl)dihydrolipoyllysine. 3-Methyl-2-oxobutanoic acid + Enzyme N6-(lipoyl)lysine <=> [Dihydrolipoyllysine-residue (2-methylpropanoyl)transferase] S-(2-methylpropanoyl)dihydrolipoyllysine + CO2 (R01701, EC 1.2.4.4). Catalysed by 2-oxoisovalerate dehydrogenase E1 component subunit alpha: Achl_1399, Achl_2905, Achl_3818; 2-oxoisovalerate dehydrogenase E1 component subunit beta: Achl_1400, Achl_2904, Achl_3817.
* 2-Oxobutanoate <=> 2-(alpha-Hydroxypropyl)thiamine diphosphate. 2-Oxobutanoate + Thiamin diphosphate <=> 2-(alpha-Hydroxypropyl)thiamine diphosphate + CO2 (R10996, EC 1.2.4.4). Catalysed by 2-oxoisovalerate dehydrogenase E1 component subunit alpha: Achl_1399, Achl_2905, Achl_3818; 2-oxoisovalerate dehydrogenase E1 component subunit beta: Achl_1400, Achl_2904, Achl_3817.
* 2-(alpha-Hydroxypropyl)thiamine diphosphate <=> Enzyme N6-(S-propyldihydrolipoyl)lysine. 2-(alpha-Hydroxypropyl)thiamine diphosphate + Enzyme N6-(lipoyl)lysine <=> Enzyme N6-(S-propyldihydrolipoyl)lysine + Thiamin diphosphate (R10997, EC 1.2.4.4). Catalysed by 2-oxoisovalerate dehydrogenase E1 component subunit alpha: Achl_1399, Achl_2905, Achl_3818; 2-oxoisovalerate dehydrogenase E1 component subunit beta: Achl_1400, Achl_2904, Achl_3817.
* (S)-3-Methyl-2-oxopentanoic acid <=> [Dihydrolipoyllysine-residue (2-methylpropanoyl)transferase] S-(2-methylbutanoyl)dihydrolipoyllysine. (S)-3-Methyl-2-oxopentanoic acid + Enzyme N6-(lipoyl)lysine <=> [Dihydrolipoyllysine-residue (2-methylpropanoyl)transferase] S-(2-methylbutanoyl)dihydrolipoyllysine + CO2 (R04225, EC 1.2.4.4). Catalysed by 2-oxoisovalerate dehydrogenase E1 component subunit alpha: Achl_1399, Achl_2905, Achl_3818; 2-oxoisovalerate dehydrogenase E1 component subunit beta: Achl_1400, Achl_2904, Achl_3817.
* (S)-2-Methylbutanoyl-CoA <=> [Dihydrolipoyllysine-residue (2-methylpropanoyl)transferase] S-(2-methylbutanoyl)dihydrolipoyllysine. (S)-2-Methylbutanoyl-CoA + Enzyme N6-(dihydrolipoyl)lysine <=> CoA + [Dihydrolipoyllysine-residue (2-methylpropanoyl)transferase] S-(2-methylbutanoyl)dihydrolipoyllysine (R03174, EC 2.3.1.168). Catalysed by 2-oxoisovalerate dehydrogenase E2 component (dihydrolipoyl transacylase): Achl_1401, Achl_2903, Achl_3816.
* alpha-D-Glucose <=> D-Fructose (R00878, EC 5.3.1.5). Catalysed by xylose isomerase: Achl_2175.
* D-Fructose <=> D-Fructose 6-phosphate. ATP + D-Fructose <=> ADP + D-Fructose 6-phosphate (R00760, EC 2.7.1.4). Catalysed by fructokinase: Achl_0198, Achl_1715, Achl_2896, Achl_4605, Achl_4616.
* D-Fructose 1-phosphate <=> Glycerone phosphate. D-Fructose 1-phosphate <=> Glycerone phosphate + D-Glyceraldehyde (R02568, EC 4.1.2.13). Catalysed by fructose-bisphosphate aldolase, class II: Achl_0658.
* D-Fructose 1-phosphate <=> D-Fructose 1,6-bisphosphate. ATP + D-Fructose 1-phosphate <=> ADP + D-Fructose 1,6-bisphosphate (R13203, EC 2.7.1.56). Catalysed by 1-phosphofructokinase: Achl_0526.
* D-Fructose <=> D-Fructose 1-phosphate. Protein N(pi)-phospho-L-histidine + D-Fructose <=> Protein histidine + D-Fructose 1-phosphate (R03232, EC 2.7.1.202). Catalysed by fructose PTS system EIIA component: Achl_2579; fructose PTS system EIIBC or EIIC component: Achl_0525.
* alpha-D-Glucose <=> beta-D-Glucose (R01602, EC 5.1.3.3). Catalysed by aldose 1-epimerase: Achl_1235, Achl_2182.
* beta-D-Glucose <=> beta-D-Glucose 6-phosphate. ATP + beta-D-Glucose <=> ADP + beta-D-Glucose 6-phosphate (R01600, EC 2.7.1.2). Catalysed by glucokinase: Achl_1549, Achl_3392.
* beta-D-Glucose <=> beta-D-Glucose 6-phosphate. Polyphosphate + beta-D-Glucose <=> Polyphosphate + beta-D-Glucose 6-phosphate (R02187, EC 2.7.1.63). Catalysed by polyphosphate glucokinase: Achl_1587, Achl_3604.
* CTP <=> CMP. CTP + H2O <=> CMP + Diphosphate (R00515, EC 3.6.1.-). Catalysed by nucleoside triphosphate pyrophosphatase: Achl_1318.
* CMP <=> Cytidine. CMP + H2O <=> Cytidine + Orthophosphate (R00511, EC 3.1.3.5). Catalysed by 5'-nucleotidase: Achl_0825; 5'-nucleotidase: Achl_0656.
* Cytidine <=> Uridine. Cytidine + H2O <=> Uridine + Ammonia (R01878, EC 3.5.4.5). Catalysed by cytidine deaminase: Achl_1214.
* Uridine <=> Uracil. Uridine + H2O <=> Uracil + D-Ribose (R01080, EC 3.2.2.3). Catalysed by inosine/uridine nucleosidase: Achl_0185.
* Uracil <=> Cytosine. Cytosine + H2O <=> Uracil + Ammonia (R00974, EC 3.5.4.1). Catalysed by cytosine/creatinine deaminase: Achl_0179.
* CDP <=> CMP. ATP + CMP <=> ADP + CDP (R00512, EC 2.7.4.25). Catalysed by CMP/dCMP kinase: Achl_1536.
* dCTP <=> dUTP. dCTP + H2O <=> dUTP + Ammonia (R02325, EC 3.5.4.13). Catalysed by dCTP deaminase: Achl_3664.
* dUDP <=> dUMP. ATP + dUMP <=> ADP + dUDP (R02098, EC 2.7.4.9). Catalysed by dTMP kinase: Achl_0843, Achl_3422.
* dUMP <=> dCMP. dCMP + H2O <=> dUMP + Ammonia (R01663, EC 3.5.4.12). Catalysed by dCMP deaminase: Achl_4254.
* Cadaverine <=> 5-Aminopentanal. Cadaverine + H2O + Oxygen <=> 5-Aminopentanal + Ammonia + Hydrogen peroxide (R06740, EC 1.4.3.21). Catalysed by primary-amine oxidase: Achl_3572.
* L-Serine <=> Dehydroalanine. L-Serine <=> Dehydroalanine + H2O (R00590, EC 4.3.1.17). Catalysed by L-serine dehydratase: Achl_0534, Achl_0883, Achl_3591.
* L-Serine <=> L-Cysteine. L-Serine + Hydrogen sulfide <=> L-Cysteine + H2O (R00891, EC 4.2.1.22). Catalysed by cystathionine beta-synthase: Achl_0289, Achl_2762.
* L-Serine <=> 5,10-Methylenetetrahydromethanopterin. L-Serine + 5,6,7,8-Tetrahydromethanopterin <=> 5,10-Methylenetetrahydromethanopterin + Glycine + H2O (R09099, EC 2.1.2.1). Catalysed by glycine hydroxymethyltransferase: Achl_0535, Achl_1189, Achl_3596.
* D-Glycerate <=> 2-Hydroxy-3-oxopropanoate. D-Glycerate + NAD+ <=> 2-Hydroxy-3-oxopropanoate + NADH + H+ (R01745, EC 1.1.1.60). Catalysed by 2-hydroxy-3-oxopropionate reductase: Achl_0215, Achl_3437.
* D-Glycerate <=> 2-Hydroxy-3-oxopropanoate. D-Glycerate + NADP+ <=> 2-Hydroxy-3-oxopropanoate + NADPH + H+ (R01747, EC 1.1.1.60). Catalysed by 2-hydroxy-3-oxopropionate reductase: Achl_0215, Achl_3437.
* Chitin <=> N-Acetyl-D-glucosamine. Chitin + H2O <=> N-Acetyl-D-glucosamine + Chitin (R01206, EC 3.2.1.14). Catalysed by chitinase: Achl_3556.
* Chitin <=> Chitobiose. Chitin + H2O <=> Chitobiose + Chitin (R02334, EC 3.2.1.14). Catalysed by chitinase: Achl_3556.
* Chitobiose <=> N-Acetyl-D-glucosamine. Chitobiose + H2O <=> 2 N-Acetyl-D-glucosamine (R00022, EC 3.2.1.52). Catalysed by beta-N-acetylhexosaminidase: Achl_0791, Achl_2600.
* Uroporphyrinogen I <=> Coproporphyrinogen I. Uroporphyrinogen I <=> Coproporphyrinogen I + 4 CO2 (R04972, EC 4.1.1.37). Catalysed by uroporphyrinogen decarboxylase: Achl_2494.
* Protoporphyrin <=> Magnesium protoporphyrin. ATP + Protoporphyrin + Magnesium cation + H2O <=> ADP + Orthophosphate + Magnesium protoporphyrin + 2 H+ (R03877, EC 6.6.1.1). Catalysed by magnesium chelatase subunit I: Achl_1769.
* Heme <=> Heme O. Heme + H2O + trans,trans-Farnesyl diphosphate <=> Heme O + Diphosphate (R07411, EC 2.5.1.141). Catalysed by heme o synthase: Achl_1839.
* Heme O <=> Heme A. Heme O + H2O + 2 Acceptor <=> Heme A + 2 Reduced acceptor (R07412, EC 1.17.99.9). Catalysed by heme a synthase: Achl_1841.
* Hydroxyproline <=> L-1-Pyrroline-3-hydroxy-5-carboxylate. Hydroxyproline + NAD+ <=> L-1-Pyrroline-3-hydroxy-5-carboxylate + NADH + H+ (R03291, EC 1.5.1.2). Catalysed by pyrroline-5-carboxylate reductase: Achl_3146.
* Hydroxyproline <=> L-1-Pyrroline-3-hydroxy-5-carboxylate. Hydroxyproline + NADP+ <=> L-1-Pyrroline-3-hydroxy-5-carboxylate + NADPH + H+ (R03293, EC 1.5.1.2). Catalysed by pyrroline-5-carboxylate reductase: Achl_3146.
* alpha-D-Ribose 1-phosphate <=> D-Ribose 5-phosphate (R01057, EC 5.4.2.2). Catalysed by phosphoglucomutase: Achl_0267.
* UMP <=> UTP. UTP + H2O <=> UMP + Diphosphate (R00662, EC 3.6.1.-). Catalysed by nucleoside triphosphate pyrophosphatase: Achl_1318.
* UMP <=> Uridine. UMP + H2O <=> Uridine + Orthophosphate (R00963, EC 3.1.3.5). Catalysed by 5'-nucleotidase: Achl_0825; 5'-nucleotidase: Achl_0656.
* UMP <=> Uracil. UMP + Diphosphate <=> Uracil + 5-Phospho-alpha-D-ribose 1-diphosphate (R00966, EC 2.4.2.9). Catalysed by uracil phosphoribosyltransferase: Achl_0800; pyrimidine operon attenuation protein / uracil phosphoribosyltransferase: Achl_2004.
* Thiamin diphosphate <=> Thiamin monophosphate. Thiamin diphosphate + H2O <=> Thiamin monophosphate + Orthophosphate (R00615, EC 3.6.1.-). Catalysed by ribosome biogenesis GTPase / thiamine phosphate phosphatase: Achl_0386, Achl_2387.
* Thiamin diphosphate <=> Thiamin triphosphate. Thiamin diphosphate + ADP <=> Thiamin triphosphate + AMP (R11319, EC 2.7.4.3). Catalysed by adenylate kinase: Achl_2667.
* Inositol 1-phosphate <=> myo-Inositol. Inositol 1-phosphate + H2O <=> myo-Inositol + Orthophosphate (R01185, EC 3.1.3.25). Catalysed by myo-inositol-1(or 4)-monophosphatase: Achl_0929, Achl_1343.
* myo-Inositol <=> 2,4,6/3,5-Pentahydroxycyclohexanone. myo-Inositol + NAD+ <=> 2,4,6/3,5-Pentahydroxycyclohexanone + NADH + H+ (R01183, EC 1.1.1.18). Catalysed by myo-inositol 2-dehydrogenase / D-chiro-inositol 1-dehydrogenase: Achl_0120, Achl_0146, Achl_0257, Achl_0942.
* 2,4,6/3,5-Pentahydroxycyclohexanone <=> 3D-3,5/4-Trihydroxycyclohexane-1,2-dione. 2,4,6/3,5-Pentahydroxycyclohexanone <=> 3D-3,5/4-Trihydroxycyclohexane-1,2-dione + H2O (R02782, EC 4.2.1.44). Catalysed by inosose dehydratase: Achl_0941.
* 3D-3,5/4-Trihydroxycyclohexane-1,2-dione <=> 5-Deoxy-D-glucuronate. 3D-3,5/4-Trihydroxycyclohexane-1,2-dione + H2O <=> 5-Deoxy-D-glucuronate (R08603, EC 3.7.1.22). Catalysed by 3D-(3,5/4)-trihydroxycyclohexane-1,2-dione acylhydrolase (decyclizing): Achl_0138, Achl_0939.
* 5-Deoxy-D-glucuronate <=> 2-Deoxy-5-keto-D-gluconic acid (R08503, EC 5.3.1.30). Catalysed by 5-deoxy-glucuronate isomerase: Achl_0957.
* Menaquinone <=> Menaquinol. Menaquinone + H+ + NADH <=> Menaquinol + NAD+ (R02964, EC 1.6.5.2). Catalysed by NAD(P)H dehydrogenase (quinone): Achl_0581, Achl_3747.
* 4-Hydroxybenzoate <=> 3,4-Dihydroxybenzoate. 4-Hydroxybenzoate + Oxygen + NADPH + H+ <=> 3,4-Dihydroxybenzoate + NADP+ + H2O (R01298, EC 1.14.13.2). Catalysed by p-hydroxybenzoate 3-monooxygenase: Achl_3838.
* 2-Polyprenyl-6-methoxy-1,4-benzoquinone <=> 2-Polyprenyl-3-methyl-6-methoxy-1,4-benzoquinone. 2-Polyprenyl-6-methoxy-1,4-benzoquinone + S-Adenosyl-L-methionine <=> 2-Polyprenyl-3-methyl-6-methoxy-1,4-benzoquinone + S-Adenosyl-L-homocysteine (R08774). Catalysed by demethylmenaquinone methyltransferase / 2-methoxy-6-polyprenyl-1,4-benzoquinol methylase: Achl_2827.
* Links Ubiquinol and Ubiquinone. 2 Ubiquinol + Oxygen + 4 H+ <=> 2 Ubiquinone + 2 H2O + 4 H+ (R11325, EC 7.1.1.7). Catalysed by cytochrome bd ubiquinol oxidase subunit I: Achl_1616; cytochrome bd ubiquinol oxidase subunit II: Achl_1617.
* L-Homocysteine <=> L-Methionine. S-Methyl-L-methionine + L-Homocysteine <=> 2 L-Methionine (R11063, EC 2.1.1.10). Catalysed by homocysteine S-methyltransferase: Achl_1146.
* meso-2,6-Diaminoheptanedioate <=> UDP-N-acetylmuramoyl-L-alanyl-gamma-D-glutamyl-meso-2,6-diaminopimelate. ATP + UDP-N-acetylmuramoyl-L-alanyl-D-glutamate + meso-2,6-Diaminoheptanedioate <=> ADP + Orthophosphate + UDP-N-acetylmuramoyl-L-alanyl-gamma-D-glutamyl-meso-2,6-diaminopimelate (R02788, EC 6.3.2.13). Catalysed by UDP-N-acetylmuramoyl-L-alanyl-D-glutamate--2,6-diaminopimelate ligase: Achl_1566.
* UDP-N-acetylmuramoyl-L-alanyl-gamma-D-glutamyl-meso-2,6-diaminopimelate <=> UDP-N-acetylmuramoyl-L-alanyl-D-glutamyl-6-carboxy-L-lysyl-D-alanyl-D-alanine. ATP + UDP-N-acetylmuramoyl-L-alanyl-gamma-D-glutamyl-meso-2,6-diaminopimelate + D-Alanyl-D-alanine <=> ADP + Orthophosphate + UDP-N-acetylmuramoyl-L-alanyl-D-glutamyl-6-carboxy-L-lysyl-D-alanyl-D-alanine (R04617, EC 6.3.2.10). Catalysed by UDP-N-acetylmuramoyl-tripeptide--D-alanyl-D-alanine ligase: Achl_1567.
* UDP-N-acetylmuramoyl-L-alanyl-D-glutamyl-6-carboxy-L-lysyl-D-alanyl-D-alanine <=> Undecaprenyl-diphospho-N-acetylmuramoyl-L-alanyl-D-glutamyl-meso-2,6-diaminopimeloyl-D-alanyl-D-alanine. UDP-N-acetylmuramoyl-L-alanyl-D-glutamyl-6-carboxy-L-lysyl-D-alanyl-D-alanine + di-trans,poly-cis-Undecaprenyl phosphate <=> UMP + Undecaprenyl-diphospho-N-acetylmuramoyl-L-alanyl-D-glutamyl-meso-2,6-diaminopimeloyl-D-alanyl-D-alanine (R05630, EC 2.7.8.13). Catalysed by phospho-N-acetylmuramoyl-pentapeptide-transferase: Achl_1568.
* Undecaprenyl-diphospho-N-acetylmuramoyl-L-alanyl-D-glutamyl-meso-2,6-diaminopimeloyl-D-alanyl-D-alanine <=> Undecaprenyl-diphospho-N-acetylmuramoyl-(N-acetylglucosamine)-L-alanyl-D-glutamyl-meso-2,6-diaminopimeloyl-D-alanyl-D-alanine. Undecaprenyl-diphospho-N-acetylmuramoyl-L-alanyl-D-glutamyl-meso-2,6-diaminopimeloyl-D-alanyl-D-alanine + UDP-N-acetyl-alpha-D-glucosamine <=> Undecaprenyl-diphospho-N-acetylmuramoyl-(N-acetylglucosamine)-L-alanyl-D-glutamyl-meso-2,6-diaminopimeloyl-D-alanyl-D-alanine + UDP (R05032, EC 2.4.1.227). Catalysed by UDP-N-acetylglucosamine--N-acetylmuramyl-(pentapeptide) pyrophosphoryl-undecaprenol N-acetylglucosamine transferase: Achl_1571.
* Sucrose <=> D-Glucose + D-Fructose. Sucrose + H2O <=> D-Fructose + D-Glucose (R00801, EC 3.2.1.20, 3.2.1.26). Catalysed by alpha-glucosidase: Achl_0622, Achl_1017, Achl_2746, Achl_3603; beta-fructofuranosidase: Achl_3268, Achl_3793, Achl_4624.
* D-Glucose <=> Sucrose. D-Glucose + Levan <=> Sucrose + Levan (R05140, EC 2.4.1.10). Catalysed by levansucrase: Achl_0616.
* Sucrose <=> D-Fructose. Sucrose + Amylose <=> D-Fructose + Amylose (R01823, EC 2.4.1.4). Catalysed by amylosucrase: Achl_3605.
* alpha,alpha-Trehalose <=> D-Glucose. alpha,alpha-Trehalose + Orthophosphate <=> D-Glucose + beta-D-Glucose 1-phosphate (R02727, EC 2.4.1.64). Catalysed by alpha,alpha-trehalose phosphorylase: Achl_0531, Achl_4269.
* UDP-glucose <=> alpha,alpha'-Trehalose 6-phosphate. UDP-glucose + alpha-D-Glucose 6-phosphate <=> UDP + alpha,alpha'-Trehalose 6-phosphate (R02737, EC 2.4.1.15). Catalysed by trehalose 6-phosphate synthase: Achl_0869.
* alpha,alpha'-Trehalose 6-phosphate <=> alpha,alpha-Trehalose. alpha,alpha'-Trehalose 6-phosphate + H2O <=> alpha,alpha-Trehalose + Orthophosphate (R02778, EC 3.1.3.12). Catalysed by trehalose 6-phosphate phosphatase: Achl_0868.
* Cellobiose <=> D-Glucose. Cellobiose + H2O <=> 2 D-Glucose (R00306, EC 3.2.1.21). Catalysed by beta-glucosidase: Achl_0260, Achl_3526, Achl_3540; beta-glucosidase: Achl_0402, Achl_0421, Achl_2689.
* Cellodextrin <=> Cellobiose. Cellodextrin + (n-2) H2O <=> (n-2) D-Glucose + Cellobiose (R02887, EC 3.2.1.21). Catalysed by beta-glucosidase: Achl_0260, Achl_3526, Achl_3540; beta-glucosidase: Achl_0402, Achl_0421, Achl_2689.

The pathway described above: Metabolic pathways - Pseudarthrobacter chlorophenolicus
KEGG pathway ach01100
